# Ribosome - Devosia sp. MC521
KEGG pathway devo03010
Organism: Devosia sp. MC521 (Prokaryotes > Bacteria > Alphaproteobacteria > Devosia)
Projected from a reference pathway through KEGG orthologs, so not all of it need apply to this organism.
Class: Genetic Information Processing > Translation

## Genes
  H4N61_01485: 16S ribosomal RNA [K01977]
  H4N61_01915: 16S ribosomal RNA [K01977]
  H4N61_13540: 16S ribosomal RNA [K01977]
  H4N61_15300: 16S ribosomal RNA [K01977]
  H4N61_16910: 16S ribosomal RNA [K01977]
  H4N61_16980: 16S ribosomal RNA [K01977]
  H4N61_17010: 16S ribosomal RNA [K01977]
  H4N61_01500: 23S ribosomal RNA [K01980]
  H4N61_01930: 23S ribosomal RNA [K01980]
  H4N61_13525: 23S ribosomal RNA [K01980]
  H4N61_15285: 23S ribosomal RNA [K01980]
  H4N61_16895: 23S ribosomal RNA [K01980]
  H4N61_16965: 23S ribosomal RNA [K01980]
  H4N61_16995: 23S ribosomal RNA [K01980]
  rrf (H4N61_01505): 5S ribosomal RNA [K01985]
  rrf (H4N61_01935): 5S ribosomal RNA [K01985]
  rrf (H4N61_13520): 5S ribosomal RNA [K01985]
  rrf (H4N61_15280): 5S ribosomal RNA [K01985]
  rrf (H4N61_16890): 5S ribosomal RNA [K01985]
  rrf (H4N61_16960): 5S ribosomal RNA [K01985]
  rrf (H4N61_16990): 5S ribosomal RNA [K01985]
  rpsA (H4N61_17815): 30S ribosomal protein S1 [K02945]
  rpsB (H4N61_07705): 30S ribosomal protein S2 [K02967]
  rpsC (H4N61_10270): 30S ribosomal protein S3 [K02982]
  rpsD (H4N61_11145): 30S ribosomal protein S4 [K02986]
  rpsE (H4N61_10215): 30S ribosomal protein S5 [K02988]
  rpsF (H4N61_04780): 30S ribosomal protein S6 [K02990]
  rpsG (H4N61_10320): 30S ribosomal protein S7 [K02992]
  rpsH (H4N61_10230): 30S ribosomal protein S8 [K02994]
  rpsI (H4N61_06065): 30S ribosomal protein S9 [K02996]
  rpsJ (H4N61_10305): 30S ribosomal protein S10 [K02946]
  rpsK (H4N61_10185): 30S ribosomal protein S11 [K02948]
  H4N61_10325: 30S ribosomal protein S12 [K02950]
  rpsM (H4N61_10190): 30S ribosomal protein S13 [K02952]
  rpsN (H4N61_10235): 30S ribosomal protein S14 [K02954]
  rpsO (H4N61_18015): 30S ribosomal protein S15 [K02956]
  rpsP (H4N61_17160): 30S ribosomal protein S16 [K02959]
  rpsQ (H4N61_10255): 30S ribosomal protein S17 [K02961]
  H4N61_04775: 30S ribosomal protein S18 [K02963]
  rpsS (H4N61_10280): 30S ribosomal protein S19 [K02965]
  rpsT (H4N61_18255): 30S ribosomal protein S20 [K02968]
  H4N61_02015: 30S ribosomal protein S21 [K02970]
  H4N61_14750: 30S ribosomal protein S21 [K02970]
  rplA (H4N61_10355): 50S ribosomal protein L1 [K02863]
  rplB (H4N61_10285): 50S ribosomal protein L2 [K02886]
  rplC (H4N61_10300): 50S ribosomal protein L3 [K02906]
  rplD (H4N61_10295): 50S ribosomal protein L4 [K02926]
  rplE (H4N61_10240): 50S ribosomal protein L5 [K02931]
  rplF (H4N61_10225): 50S ribosomal protein L6 [K02933]
  rplI (H4N61_04770): 50S ribosomal protein L9 [K02939]
  rplJ (H4N61_10350): 50S ribosomal protein L10 [K02864]
  rplK (H4N61_10360): 50S ribosomal protein L11 [K02867]
  rplL (H4N61_10345): 50S ribosomal protein L7/L12 [K02935]
  rplM (H4N61_06060): 50S ribosomal protein L13 [K02871]
  rplN (H4N61_10250): 50S ribosomal protein L14 [K02874]
  H4N61_10205: 50S ribosomal protein L15 [K02876]
  rplP (H4N61_10265): 50S ribosomal protein L16 [K02878]
  rplQ (H4N61_10175): 50S ribosomal protein L17 [K02879]
  rplR (H4N61_10220): 50S ribosomal protein L18 [K02881]
  rplS (H4N61_17205): 50S ribosomal protein L19 [K02884]
  rplT (H4N61_17895): 50S ribosomal protein L20 [K02887]
  rplU (H4N61_16455): 50S ribosomal protein L21 [K02888]
  rplV (H4N61_10275): 50S ribosomal protein L22 [K02890]
  H4N61_10290: 50S ribosomal protein L23 [K02892]
  rplX (H4N61_10245): 50S ribosomal protein L24 [K02895]
  H4N61_12855: 50S ribosomal protein L25/general stress protein Ctc [K02897]
  rpmA (H4N61_16460): 50S ribosomal protein L27 [K02899]
  rpmB (H4N61_15515): 50S ribosomal protein L28 [K02902]
  rpmC (H4N61_10260): 50S ribosomal protein L29 [K02904]
  rpmD (H4N61_10210): 50S ribosomal protein L30 [K02907]
  rpmE (H4N61_14670): 50S ribosomal protein L31 [K02909]
  H4N61_15825: 50S ribosomal protein L32 [K02911]
  rpmG (H4N61_08440): 50S ribosomal protein L33 [K02913]
  rpmH (H4N61_13815): 50S ribosomal protein L34 [K02914]
  rpmI (H4N61_17900): 50S ribosomal protein L35 [K02916]
  rpmJ (H4N61_14855): 50S ribosomal protein L36 [K02919]
